One subsystem of Skeletal Muscle ['T1(81358)'] (ACabbia/tissueModels-distance), a genome-scale metabolic model of an organism or community that the file does not name: 3 reactions and 3 genes.
The model file names no subsystems; reactions are grouped by the subsystem or pathway that their identifiers have in BiGG, VMH, KEGG or MetaCyc, so a group may be only a fragment of its pathway.

1. GTP cyclohydrolase I, nuclear, EC 3.5.4.16
   GTP(4-) + water → 7,8-dihydroneopterin 3'-triphosphate(4-) + formate + proton  (nucleus)
   Genes: HGNC:4193

2. Tetrahydrobiopterin-4a-carbinolamine dehydratase
   4a-hydroxytetrahydrobiopterin → 6,7-dihydrobiopterin + water  (cytoplasm)
   Genes: HGNC:8646

3. 6,7-dihydropteridine reductase, EC 1.5.1.34
   6,7-dihydrobiopterin + proton + NADH(2-) → NAD(1-) + 5,6,7,8-tetrahydrobiopterin  (cytoplasm)
   Genes: HGNC:9752

Subsystem: Tetrahydrobiopterin